One subsystem of AGORA2 Mycobacterium avium subsp avium ATCC 25291, a genome-scale metabolic model of Mycobacterium avium subsp avium ATCC 25291, version 2.01: 10 reactions and 12 genes.
Reactions are grouped by the subsystem they have in other AGORA2 strains.

reaction | equation | compartment | EC | gene rule | PMID
Hexosaminidase | N,N-diacetylchitobiose + H2O <=> 2 N-acetyl-D-glucosamine | cytoplasm | 3.2.1.52 | g.2261.peg.3435 | -
N-acetylmannosamine 6-phosphate epimerase | N-acetyl-D-mannosamine 6-phosphate(2-) <=> N-acetyl-D-glucosamine 6-phosphate(2-) | cytoplasm | 5.1.3.9 | g.2261.peg.4413 or g.2261.peg.10 | -
N-Acetylglucosamine-6-Phosphate Deacetylase | N-acetyl-D-glucosamine 6-phosphate(2-) + H2O => Acetate + D-Glucosamine 6-phosphate | cytoplasm | 3.5.1.25 | g.2261.peg.2974 | -
Glutamine-Fructose-6-Phosphate Transaminase | D-Fructose 6-phosphate + L-glutamine => D-Glucosamine 6-phosphate + L-glutamate | cytoplasm | 2.6.1.16 | 553481.3.peg.3773 | -
UDP-N-Acetylglucosamine Diphosphorylase | N-Acetyl-D-glucosamine 1-phosphate + H+ + UTP => Diphosphate + UDP-N-acetyl-alpha-D-glucosamine(2-) | cytoplasm | 2.7.7.23 | 553481.3.peg.976 or 553481.3.peg.977 | -
UDP-N-acetylglucosamine 2-epimerase | UDP-N-acetyl-alpha-D-glucosamine(2-) <=> UDP-N-acetyl-D-mannosamine | cytoplasm | 5.1.3.14 | - | -
beta-1,4-N-acetylmannosaminyltransferase | UDP-N-acetyl-D-mannosamine + Undecaprenyl diphospho N-acetyl-glucosamine <=> N-Acetyl-beta-D-mannosaminyl-1,4-N-acetyl-D- glucosaminyldiphosphoundecaprenol + H+ + UDP | cytoplasm | 2.4.1.187 | - | -
UDP-N-Acetylglucosamine 4-Epimerase | UDP-N-acetyl-alpha-D-glucosamine(2-) <=> UDP-N-acetyl-D-galactosamine(2-) | cytoplasm | 5.1.3.7 | g.2261.peg.3281 or g.2261.peg.3885 or g.2261.peg.3249 | -
UDP-N-acetylglucosamine 1-carboxyvinyltransferase (EC 2.5.1.7) | Phosphoenolpyruvate + UDP-N-acetyl-alpha-D-glucosamine(2-) <=> phosphate + UDP-N-acetyl-3-O-(1-carboxyvinyl)-D-glucosamine | cytoplasm | 2.5.1.7 | g.2261.peg.88 | -
UDPgalactopyranose mutase | UDP-D-galactose(2-) => UDP-D-galacto-1,4-furanose | cytoplasm | 5.4.99.9 | g.2261.peg.1868 | -

Genes: g.2261.peg.2974, g.2261.peg.3435, g.2261.peg.4413, g.2261.peg.10, 553481.3.peg.3773, g.2261.peg.3281, g.2261.peg.3885, g.2261.peg.3249, g.2261.peg.88, 553481.3.peg.976, 553481.3.peg.977, g.2261.peg.1868

Subsystem: Aminosugar metabolism